1490.0 (lanl/friendlyNets): Vitamin B6 metabolism
Organism: Paraclostridium bifermentans
4 reactions and 2 genes.
The model file names no subsystems; reactions are grouped by the subsystem or pathway that their identifiers have in BiGG, VMH, KEGG or MetaCyc, so a group may be only a fragment of its pathway.

1. ATP:pyridoxine 5'-phosphotransferase, EC 2.7.1.-, 2.7.1.35
   Pyridoxol + ATP => Pyridoxine phosphate + ADP + H+  (cytosol)
   Genes: WP_150842575.1

2. ATP:pyridoxal 5'-phosphotransferase, EC 2.7.1.35
   PM + ATP => Pyridoxamine phosphate + ADP + H+  (cytosol)
   Genes: WP_150842575.1

3. pyridoxal-5'-phosphate phosphohydrolase, EC 3.1.3.74
   Pyridoxal phosphate + H2O => Pyridoxal + Phosphate  (cytosol)
   Genes: WP_025162652.1

4. ATP:pyridoxal 5'-phosphotransferase, EC 2.7.1.35
   ATP + Pyridoxal => ADP + Pyridoxal phosphate + H+  (cytosol)
   Genes: WP_150842575.1

Genes: WP_025162652.1, WP_150842575.1